Cardiolipin Biosynthesis CL(16:0/18:1(9Z)/22:0/22:1(13Z)) (SMP0081064, PW082080)

Organism: Arabidopsis thaliana
Category: Metabolite Pathway / Metabolic

Summary:
Cardiolipin (CL) is an important component of the inner mitochondrial membrane, and it is essential for the optimal function of numerous enzymes that are involved in mitochondrial energy metabolism (Wikipedia). Cardiolipin biosynthesis occurs mainly in the mitochondria. All membrane-localized enzymes are coloured dark green in the image. First, dihydroxyacetone phosphate (or glycerone phosphate) from glycolysis is used by the chloroplastic enzyme glycerol-3-phosphate dehydrogenase [NAD(+)] to synthesize sn-glycerol 3-phosphate. Second, the mitochondrial enzyme glycerol-3-phosphate acyltransferase esterifies an acyl-group to the sn-1 position of sn-glycerol 3-phosphate to form 1-acyl-sn-glycerol 3-phosphate (lysophosphatidic acid or LPA). Third, the enzyme 1-acyl-sn-glycerol-3-phosphate acyltransferase converts LPA into phosphatidic acid (PA or 1,2-diacyl-sn-glycerol 3-phosphate) by esterifying an acyl-group to the sn-2 position of the glycerol backbone. PA is then transferred to the inner mitochondrial membrane to continue cardiolipin synthesis. Fourth, magnesium-dependent phosphatidate cytidylyltransferase catalyzes the conversion of PA into CDP-diacylglycerol. Fifth, CDP-diacylglycerol--glycerol-3-phosphate 3-phosphatidyltransferase synthesizes phosphatidylglycerophosphate (PGP). Sixth, phosphatidylglycerophosphatase and protein-tyrosine phosphatase dephosphorylates PGP to form phosphatidylglycerol (PG). Last, cardiolipin synthase catalyzes the synthesis of cardiolipin by transferring a phosphatidyl group from a second CDP-diacylglycerol to PG. It requires a divalent metal cation cofactor.

Reactions:
1. NADH + Dihydroxyacetone phosphate + Hydrogen Ion => NAD + Glycerol 3-phosphate; enzyme: Glycerol-3-phosphate dehydrogenase [NAD(+)], chloroplastic (DHAPRD)
2. Palmityl-CoA + Glycerol 3-phosphate => Coenzyme A + LPA(16:0/0:0); enzyme: glycerol-3-phosphate acyltransferase 1 (GPAT1)
3. Oleoyl-CoA + LPA(16:0/0:0) => Coenzyme A + PA(16:0/18:1(9Z)); enzyme: 1-acyl-sn-glycerol-3-phosphate acyltransferase 3 (LPAT3)
4. Transport: PA(16:0/18:1(9Z)) [Mitochondrial Outer Membrane] => PA(16:0/18:1(9Z)) [Mitochondrial Inner Membrane]
5. PA(16:0/18:1(9Z)) + Cytidine triphosphate => CDP-DG(16:0/18:1(9Z)) + Pyrophosphate; enzyme: Phosphatidate cytidylyltransferase 1 (CDS1); EC 2.7.7.41
6. CDP-DG(16:0/18:1(9Z)) + Glycerol 3-phosphate => Cytidine monophosphate + PGP(16:0/18:1(9Z)); enzyme: CDP-diacylglycerol--glycerol-3-phosphate 3-phosphatidyltransferase 1, chloroplastic (PGP1); EC 2.7.8.5
7. Water + PGP(16:0/18:1(9Z)) => PG(16:0/18:1(9Z)) + Phosphate; enzyme: Putative dual specificity protein phosphatase DSP8 (AT2G35680)
8. PG(16:0/18:1(9Z)) + CDP-DG(22:0/22:1(13Z)) => Cytidine monophosphate + CL(16:0/18:1(9Z)/22:0/22:1(13Z)); enzyme: Cardiolipin synthase (CMP-forming), mitochondrial (CLS)

Linked pathways:
Glycolysis via Dihydroxyacetone phosphate

Proteins:
Cardiolipin synthase (CMP-forming), mitochondrial (CLS, Q93YW7); Phosphatidate cytidylyltransferase 1 (CDS1, O04928); 1-acyl-sn-glycerol-3-phosphate acyltransferase 3 (LPAT3, Q9SYC8); Putative dual specificity protein phosphatase DSP8 (AT2G35680, Q9ZQP1); glycerol-3-phosphate acyltransferase 1 (GPAT1, Q9SHJ5); CDP-diacylglycerol--glycerol-3-phosphate 3-phosphatidyltransferase 1, chloroplastic (PGP1, O80952); Glycerol-3-phosphate dehydrogenase [NAD(+)] 1, chloroplastic (DHAPRD, Q9SCX9)

Metabolites:
CDP-DG(16:0/18:1(9Z)); CDP-DG(22:0/22:1(13Z)); CL(16:0/18:1(9Z)/22:0/22:1(13Z)); Coenzyme A; Cytidine monophosphate; Cytidine triphosphate; Dihydroxyacetone phosphate; Glycerol 3-phosphate; Hydrogen Ion; LPA(16:0/0:0); NAD; NADH; Oleoyl-CoA; PA(16:0/18:1(9Z)); PG(16:0/18:1(9Z)); PGP(16:0/18:1(9Z)); Palmityl-CoA; Phosphate; Pyrophosphate; Water

References:
PMID 22409430, PMID 22303259, PMID 9628582, PMID 27862469, PMID 14593172, PMID 12897259, PMID 11130712, PMID 14993207, PMID 9085581, PMID 12068104, PMID 10617197